One subsystem of Path2Models BMID000000140680, a genome-scale metabolic model of Porphyromonas gingivalis (strain TDC60): 3 reactions and 2 genes.
The model assigns no subsystems; reactions are grouped by the KEGG pathway of their KEGG reaction, so a group may be only a fragment of its pathway. Arrows are two-way because the pipeline did not curate directions.

1. L-Valine:2-oxoglutarate aminotransferase, EC 2.6.1.42, 2.6.1.6
   3-methyl-2-oxobutanoate + L-glutamate <=> L-valine zwitterion + 2-oxoglutarate  (intracellular)
   Genes: PGTDC60_2190 or MetaCyc_GJTB_2245_MONOMER

2. L-Isoleucine:2-oxoglutarate aminotransferase, EC 2.6.1.42, 2.6.1.67
   2-oxoglutarate + L-isoleucine zwitterion <=> (S)-3-methyl-2-oxovalerate + L-glutamate  (intracellular)
   Genes: PGTDC60_2190 or MetaCyc_GJTB_2245_MONOMER

3. L-Leucine:2-oxoglutarate aminotransferase, EC 2.6.1.42, 2.6.1.6, 2.6.1.67
   4-methyl-2-oxopentanoate + L-glutamate <=> L-leucine zwitterion + 2-oxoglutarate  (intracellular)
   Genes: PGTDC60_2190 or MetaCyc_GJTB_2245_MONOMER

Subsystem: Glucosinolate biosynthesis